A KEGG organism pathway
Organism: Bacillus velezensis JS25R (Prokaryotes > Bacteria > Bacilli > Bacillus) (part 5 of 7)
Genes are placed on KEGG's reference pathway by orthology. The organism may not use every step.

## Further reactions
* Reduced FMN <=> FMN. Reduced FMN + NAD+ <=> FMN + NADH + H+ (R05705, EC 1.5.1.39). Catalysed by FMN reductase [NAD(P)H]: nfrA2 (NG74_00388).
* L-Ribulose 5-phosphate <=> D-Xylulose 5-phosphate (R05850, EC 5.1.3.4). Catalysed by L-ribulose-5-phosphate 4-epimerase: araD (NG74_02724).
* Long-chain acyl-[acyl-carrier protein] <=> Pimeloyl-[acyl-carrier protein]. Long-chain acyl-[acyl-carrier protein] + 2 Reduced flavodoxin + 3 Oxygen <=> Pimeloyl-[acyl-carrier protein] + n-Alkanal + 2 Oxidized flavodoxin + 3 H2O (R10123, EC 1.14.14.46). Catalysed by pimeloyl-[acyl-carrier protein] synthase: bioI (NG74_01900).
* L-Serine <=> Pyruvate. L-Serine <=> Pyruvate + Ammonia (R00220, EC 4.3.1.17, 4.3.1.19). Catalysed by L-serine dehydratase: sdhB (NG74_01630), sdhA (NG74_01631); threonine dehydratase: ilvA.
* 3-Aminopropanal <=> beta-Alanine. 3-Aminopropanal + NAD+ + H2O <=> beta-Alanine + NADH + H+ (R00904, EC 1.2.1.3). Catalysed by aldehyde dehydrogenase (NAD+): feaB, alkH_1, alkH_2.
* 8-Amino-7-(carboxyamino)nonanoate <=> Dethiobiotin. 8-Amino-7-(carboxyamino)nonanoate + ATP <=> Dethiobiotin + ADP + Orthophosphate (R12934, EC 6.3.3.3). Catalysed by dethiobiotin synthetase: bioD1.
* D-Glucose 1-phosphate <=> CDP-glucose. CTP + D-Glucose 1-phosphate <=> Diphosphate + CDP-glucose (R00956, EC 2.7.7.33). Catalysed by glucose-1-phosphate cytidylyltransferase: rfbF (NG74_00741).
* Decaprenol phosphate + UDP-N-acetyl-D-glucosamine <=> GlcNAc-pyrophosphoryldecaprenol. UDP-N-acetyl-D-glucosamine + Decaprenol phosphate <=> UMP + GlcNAc-pyrophosphoryldecaprenol (R12075, EC 2.7.8.35). Catalysed by UDP-GlcNAc:undecaprenyl-phosphate/decaprenyl-phosphate GlcNAc-1-phosphate transferase: tagO (NG74_03444).
* 1D-myo-Inositol 3-phosphate <=> myo-Inositol. 1D-myo-Inositol 3-phosphate + H2O <=> myo-Inositol + Orthophosphate (R01187, EC 3.1.3.25). Catalysed by myo-inositol-1(or 4)-monophosphatase: NG74_00191, suhB (NG74_01510).
* N4-Acetylaminobutanal <=> 4-Acetamidobutanoate. N4-Acetylaminobutanal + NAD+ + H2O <=> 4-Acetamidobutanoate + NADH + H+ (R05050, EC 1.2.1.3). Catalysed by aldehyde dehydrogenase (NAD+): feaB, alkH_1, alkH_2.
* 1-Acyl-sn-glycerol 3-phosphate <=> Phosphatidate. Phosphatidate + CoA <=> 1-Acyl-sn-glycerol 3-phosphate + Acyl-CoA (R02241, EC 2.3.1.51). Catalysed by 1-acyl-sn-glycerol-3-phosphate acyltransferase: plsC (NG74_00984), NG74_02088.
* [Lipoyl-carrier protein E2]-N6-octanoyl-L-lysine <=> Enzyme N6-(dihydrolipoyl)lysine. [Lipoyl-carrier protein E2]-N6-octanoyl-L-lysine + [Fe-S] cluster scaffold protein carrying a [4Fe-4S]2+ cluster + 2 S-Adenosyl-L-methionine + 2 Reduced [2Fe-2S] ferredoxin + 8 H+ <=> Enzyme N6-(dihydrolipoyl)lysine + [Fe-S] cluster scaffold protein + 2 Hydrogen sulfide + 4 Fe2+ + 2 L-Methionine + 2 5'-Deoxyadenosine + 2 Oxidized [2Fe-2S] ferredoxin (R12423, EC 2.8.1.8). Catalysed by lipoyl synthase: lipA.
* 2,5-Dioxopentanoate <=> 2-Oxoglutarate. 2,5-Dioxopentanoate + NADP+ + H2O <=> 2-Oxoglutarate + NADPH + H+ (R00264, EC 1.2.1.3). Catalysed by aldehyde dehydrogenase (NAD+): feaB, alkH_1, alkH_2.
* dTDP-4-amino-4,6-dideoxy-D-galactose <=> dTDP-4-acetamido-4,6-dideoxy-alpha-D-galactose. Acetyl-CoA + dTDP-4-amino-4,6-dideoxy-D-galactose <=> CoA + dTDP-4-acetamido-4,6-dideoxy-alpha-D-galactose (R10142, EC 2.3.1.210). Catalysed by dTDP-4-amino-4,6-dideoxy-D-galactose acyltransferase: NG74_03687.
* L-Ornithine <=> D-Ornithine (R00672, EC 5.1.1.10). Catalysed by amino-acid racemase: racX.
* L-Arogenate <=> L-Phenylalanine. L-Arogenate <=> L-Phenylalanine + H2O + CO2 (R00691, EC 4.2.1.51). Catalysed by prephenate dehydratase: pheA.
* L-Glutamate 5-semialdehyde <=> L-Glutamate. L-Glutamate 5-semialdehyde + NADP+ + H2O <=> L-Glutamate + NADPH + H+ (R13148, EC 1.2.1.88). Catalysed by 1-pyrroline-5-carboxylate dehydrogenase: rocA_1 (NG74_00327), rocA_2 (NG74_03673).
* Nitrate <=> Nitrite. Nitrate + Hydroquinone <=> Nitrite + Quinone + H2O (R09497, EC 1.7.5.1). Catalysed by nitrate reductase / nitrite oxidoreductase, alpha subunit: narG; nitrate reductase / nitrite oxidoreductase, beta subunit: narH; nitrate reductase gamma subunit: narX_1.
* D-Glucose 1-phosphate <=> D-Glucose 6-phosphate (R08639, EC 5.4.2.2). Catalysed by phosphoglucomutase: pgcA.
* UDP-N-acetyl-alpha-D-glucosamine <=> UDP-N-acetyl-D-mannosamine (R00420, EC 5.1.3.14). Catalysed by UDP-N-acetylglucosamine 2-epimerase (non-hydrolysing): mnaA (NG74_03457).
* Hexadecanoic acid <=> Palmitoyl-CoA. ATP + Hexadecanoic acid + CoA <=> AMP + Palmitoyl-CoA + Diphosphate (R01280, EC 6.2.1.3). Catalysed by long-chain-fatty-acid---CoA ligase: lcfB_2 (NG74_01055), fadD (NG74_02701).
* D-Ribose 5-phosphate <=> 5-Phospho-alpha-D-ribose 1-diphosphate. ATP + D-Ribose 5-phosphate <=> AMP + 5-Phospho-alpha-D-ribose 1-diphosphate (R01049, EC 2.7.6.1). Catalysed by ribose-phosphate pyrophosphokinase: prs_1 (NG74_00067).
* D-Ribose 5-phosphate + D-Glyceraldehyde 3-phosphate + L-Glutamine <=> Pyridoxal phosphate. D-Ribose 5-phosphate + D-Glyceraldehyde 3-phosphate + L-Glutamine <=> Pyridoxal phosphate + L-Glutamate + 3 H2O + Orthophosphate (R10089, EC 4.3.3.6). Catalysed by pyridoxal 5'-phosphate synthase pdxS subunit: pdxS (NG74_00016); pyridoxal 5'-phosphate synthase pdxT subunit: pdxT (NG74_00017).
* 2-Oxoadipate <=> Glutaryl-CoA. 2-Oxoadipate + CoA + NAD+ <=> Glutaryl-CoA + CO2 + NADH + H+ (R01933, EC 1.2.1.-). Catalysed by dihydrolipoyl dehydrogenase: pdhD_1, pdhD_2, lpd; 2-oxoglutarate dehydrogenase E2 component (dihydrolipoamide succinyltransferase): odhB_1.
* Cadaverine <=> N-Hydroxycadaverine. Cadaverine + FADH2 + Oxygen <=> N-Hydroxycadaverine + FAD + H2O (R13598, EC 1.14.13.-). Catalysed by putrescine/cadaverine/1,3-diaminopropane N-hydroxylase: iucD (NG74_01015).
* Malonyl-[acyl-carrier protein] + Hexadecanoyl-[acp] <=> 3-Oxostearoyl-[acp]. Hexadecanoyl-[acp] + Malonyl-[acyl-carrier protein] <=> 3-Oxostearoyl-[acp] + Acyl-carrier protein + CO2 (R07762, EC 2.3.1.179). Catalysed by 3-oxoacyl-[acyl-carrier-protein] synthase II: fabF_1, fabF_2.
* 3-Oxostearoyl-[acp] <=> (3R)-3-Hydroxyoctadecanoyl-[acyl-carrier protein]. 3-Oxostearoyl-[acp] + NADPH + H+ <=> (3R)-3-Hydroxyoctadecanoyl-[acyl-carrier protein] + NADP+ (R07763, EC 1.1.1.100). Catalysed by 3-oxoacyl-[acyl-carrier protein] reductase: fabG_1, fabG_2, fabG_4, fabG_5.
* (3R)-3-Hydroxyoctadecanoyl-[acyl-carrier protein] <=> (2E)-Octadecenoyl-[acp]. (3R)-3-Hydroxyoctadecanoyl-[acyl-carrier protein] <=> (2E)-Octadecenoyl-[acp] + H2O (R07764, EC 2.3.1.-, 4.2.1.-). Catalysed by 3-hydroxyacyl-[acyl-carrier-protein] dehydratase: fabZ_1, fabZ_2.
* (2E)-Octadecenoyl-[acp] <=> Octadecanoyl-[acyl-carrier protein]. (2E)-Octadecenoyl-[acp] + NADH + H+ <=> Octadecanoyl-[acyl-carrier protein] + NAD+ (R07765, EC 1.3.1.9). Catalysed by enoyl-[acyl-carrier protein] reductase I: fabI.
* Octanoic acid <=> [Lipoyl-carrier protein E2]-N6-octanoyl-L-lysine. ATP + Octanoic acid + Lipoyl-carrier protein E2 <=> [Lipoyl-carrier protein E2]-N6-octanoyl-L-lysine + AMP + Diphosphate (R12429, EC 6.3.1.20). Catalysed by lipoate---protein ligase: lplJ (NG74_01053).
* Retinol <=> Retinal. Retinol + NAD+ <=> Retinal + NADH + H+ (R02124, EC 1.1.1.1). Catalysed by S-(hydroxymethyl)glutathione dehydrogenase / alcohol dehydrogenase: fdhA (NG74_00338), fdm (NG74_00561); alcohol dehydrogenase, propanol-preferring: adh_1 (NG74_01817).
* CoA <=> Acyl-carrier protein. CoA + Apo-[acyl-carrier protein] <=> Adenosine 3',5'-bisphosphate + Acyl-carrier protein (R01625, EC 2.7.8.7, 2.7.8.-). Catalysed by holo-[acyl-carrier protein] synthase: acpS (NG74_00478); 4'-phosphopantetheinyl transferase: sfp (NG74_00352).
* Butanoyl-CoA <=> Acetoacetyl-CoA. Butanoyl-CoA + Acetoacetate <=> Butanoic acid + Acetoacetyl-CoA (R01365, EC 2.8.3.9). Catalysed by acetate CoA/acetoacetate CoA-transferase alpha subunit: atoD (NG74_02035); acetate CoA/acetoacetate CoA-transferase beta subunit: scoB_2 (NG74_02034).
* Acetoacetyl-CoA <=> Acetoacetate. Succinyl-CoA + Acetoacetate <=> Succinate + Acetoacetyl-CoA (R00410, EC 2.8.3.5). Catalysed by 3-oxoacid CoA-transferase subunit A: scoA (NG74_01898); 3-oxoacid CoA-transferase subunit B: scoB_1 (NG74_01897).
* Acetoacetyl-CoA <=> Acetoacetate. Acetoacetyl-CoA + Acetate <=> Acetoacetate + Acetyl-CoA (R01359, EC 2.8.3.8). Catalysed by acetate CoA/acetoacetate CoA-transferase alpha subunit: atoD; acetate CoA/acetoacetate CoA-transferase beta subunit: scoB_2.
* Acetoacetyl-CoA <=> (S)-3-Hydroxybutanoyl-CoA. (S)-3-Hydroxybutanoyl-CoA + NADP+ <=> Acetoacetyl-CoA + NADPH + H+ (R01976, EC 1.1.1.157). Catalysed by 3-hydroxybutyryl-CoA dehydrogenase: mmgB.
* 3-Oxopropanoate <=> beta-Alanine. beta-Alanine + 2-Oxoglutarate <=> 3-Oxopropanoate + L-Glutamate (R00908, EC 2.6.1.19). Catalysed by 4-aminobutyrate aminotransferase / (S)-3-amino-2-methylpropionate transaminase / 5-aminovalerate transaminase: davT.
* Propanoyl-CoA <=> Propanoyl phosphate. Propanoyl-CoA + Orthophosphate <=> Propanoyl phosphate + CoA (R00921, EC 2.3.1.8). Catalysed by phosphate acetyltransferase: pta_2.
* Propanoyl-CoA <=> 2-Methylacetoacetyl-CoA. Propanoyl-CoA + Acetyl-CoA <=> CoA + 2-Methylacetoacetyl-CoA (R00927, EC 2.3.1.16). Catalysed by acetyl-CoA acyltransferase: fadA.
* Propanoyl-CoA <=> Enzyme N6-(S-propyldihydrolipoyl)lysine. Propanoyl-CoA + Enzyme N6-(dihydrolipoyl)lysine <=> CoA + Enzyme N6-(S-propyldihydrolipoyl)lysine (R10998, EC 2.3.1.168). Catalysed by 2-oxoisovalerate dehydrogenase E2 component (dihydrolipoyl transacylase): odhB_2.
* Fumarate <=> L-Aspartate. L-Aspartate <=> Fumarate + Ammonia (R00490, EC 4.3.1.1). Catalysed by aspartate ammonia-lyase: aspA (NG74_02272).
* L-Glutamate <=> L-Glutamine. L-Glutamine + H2O <=> L-Glutamate + Ammonia (R00256, EC 3.5.1.2, 6.3.5.5). Catalysed by glutaminase: glsA1 (NG74_00264), glsA2 (NG74_01525); carbamoyl-phosphate synthase large subunit: carB_1, carB_2; carbamoyl-phosphate synthase small subunit: carA_1, carA_2; phosphoribosylformylglycinamidine synthase subunit PurQ / glutaminase: purQ.
* 2-Oxoglutaramate <=> 2-Oxoglutarate. 2-Oxoglutaramate + H2O <=> 2-Oxoglutarate + Ammonia (R00269, EC 3.5.1.3). Catalysed by omega-amidase: NG74_01390.
* L-Glutamate <=> D-Glutamate (R00260, EC 5.1.1.3). Catalysed by glutamate racemase: racE (NG74_02684).
* 2-Oxoglutarate <=> L-Glutamate. 2 L-Glutamate + NADP+ <=> L-Glutamine + 2-Oxoglutarate + NADPH + H+ (R00114, EC 1.4.1.13). Catalysed by glutamate synthase (NADPH) large chain: gltA_2; glutamate synthase (NADPH) small chain: gltB.
* L-Glutamate <=> (S)-1-Pyrroline-5-carboxylate. (S)-1-Pyrroline-5-carboxylate + NAD+ + 2 H2O <=> L-Glutamate + NADH + H+ (R00707, EC 1.2.1.88). Catalysed by 1-pyrroline-5-carboxylate dehydrogenase: rocA_1, rocA_2.
* 2-Oxoglutarate <=> L-Glutamate. L-Glutamate + NAD+ + H2O <=> 2-Oxoglutarate + Ammonia + NADH + H+ (R00243, EC 1.4.1.2). Catalysed by glutamate dehydrogenase: gudB (NG74_02211), rocG (NG74_03674).
* Glyoxylate <=> Glycolate. Glycolate + NADP+ <=> Glyoxylate + NADPH + H+ (R00465, EC 1.1.1.79). Catalysed by glyoxylate/hydroxypyruvate/2-ketogluconate reductase: ghrB.
* (4R)-4-Hydroxy-2-oxoglutarate <=> L-erythro-4-Hydroxyglutamate. L-erythro-4-Hydroxyglutamate + 2-Oxoglutarate <=> (4R)-4-Hydroxy-2-oxoglutarate + L-Glutamate (R05052, EC 2.6.1.1). Catalysed by aspartate aminotransferase: NG74_00660, NG74_02150; aspartate aminotransferase: aspC.
* L-erythro-4-Hydroxyglutamate <=> L-1-Pyrroline-3-hydroxy-5-carboxylate. L-1-Pyrroline-3-hydroxy-5-carboxylate + NAD+ + 2 H2O <=> L-erythro-4-Hydroxyglutamate + NADH + H+ (R04444, EC 1.2.1.88). Catalysed by 1-pyrroline-5-carboxylate dehydrogenase: rocA_1, rocA_2.
* L-erythro-4-Hydroxyglutamate <=> L-1-Pyrroline-3-hydroxy-5-carboxylate. L-1-Pyrroline-3-hydroxy-5-carboxylate + NADP+ + 2 H2O <=> L-erythro-4-Hydroxyglutamate + NADPH + H+ (R04445, EC 1.2.1.88). Catalysed by 1-pyrroline-5-carboxylate dehydrogenase: rocA_1, rocA_2.
* L-erythro-4-Hydroxyglutamate <=> L-4-Hydroxyglutamate semialdehyde. L-erythro-4-Hydroxyglutamate + NADH + H+ <=> L-4-Hydroxyglutamate semialdehyde + NAD+ + H2O (R05051, EC 1.2.1.88). Catalysed by 1-pyrroline-5-carboxylate dehydrogenase: rocA_1, rocA_2.
* (4R)-4-Hydroxy-2-oxoglutarate <=> L-erythro-4-Hydroxyglutamate. D-Aspartate + (4R)-4-Hydroxy-2-oxoglutarate <=> Oxaloacetate + L-erythro-4-Hydroxyglutamate (R05053, EC 2.6.1.21). Catalysed by D-alanine transaminase: dat (NG74_00997).
* Glyoxylate <=> Glycolate. Glycolate + Acceptor <=> Glyoxylate + Reduced acceptor (R00476, EC 1.1.99.14). Catalysed by glycolate dehydrogenase FAD-linked subunit: NG74_02715; glycolate dehydrogenase iron-sulfur subunit: lutA_1.
* Pyridoxine <=> Pyridoxine phosphate. ATP + Pyridoxine <=> ADP + Pyridoxine phosphate (R01909, EC 2.7.1.35). Catalysed by pyridoxine kinase: pdxK (NG74_03700).
* L-Threonine <=> L-2-Amino-3-oxobutanoic acid. L-Threonine + NAD+ <=> L-2-Amino-3-oxobutanoic acid + NADH + H+ (R01465, EC 1.1.1.103). Catalysed by threonine 3-dehydrogenase: tdh (NG74_01744).
* Acetate <=> Acetyl adenylate. ATP + Acetate <=> Diphosphate + Acetyl adenylate (R00316, EC 6.2.1.1). Catalysed by acetyl-CoA synthetase: acsA_1, acsA_2.
* Acetyl adenylate <=> Acetyl-CoA. Acetyl adenylate + CoA <=> AMP + Acetyl-CoA (R00236, EC 6.2.1.1). Catalysed by acetyl-CoA synthetase: acsA_1, acsA_2.
* Acetaldehyde <=> Acetate. Acetaldehyde + NAD+ + H2O <=> Acetate + NADH + H+ (R00710, EC 1.2.1.3). Catalysed by aldehyde dehydrogenase (NAD+): feaB, alkH_1, alkH_2.
* Pyruvate <=> Acetyl phosphate. Pyruvate + Orthophosphate + Oxygen <=> Acetyl phosphate + Hydrogen peroxide + CO2 (R00207, EC 1.2.3.3). Catalysed by pyruvate oxidase: ydaP (NG74_00436).
* Acetyl phosphate <=> Acetate. Acetyl phosphate + H2O <=> Acetate + Orthophosphate (R00317, EC 3.6.1.7). Catalysed by acylphosphatase: acyP (NG74_00777).
* Pyruvate <=> Acetyl-CoA. Pyruvate + CoA + NAD+ <=> Acetyl-CoA + CO2 + NADH + H+ (R00209, EC 1.2.1.104). Catalysed by pyruvate dehydrogenase E1 component subunit alpha: pdhA (NG74_01500); pyruvate dehydrogenase E1 component subunit beta: pdhB (NG74_01501); dihydrolipoyl dehydrogenase: pdhD_1, pdhD_2, lpd; pyruvate dehydrogenase E2 component (dihydrolipoyllysine-residue acetyltransferase): pdhC_1 (NG74_00829), pdhC_2 (NG74_01502).
* Pyruvate <=> (S)-Lactate. (S)-Lactate + NAD+ <=> Pyruvate + NADH + H+ (R00703, EC 1.1.1.27). Catalysed by L-lactate dehydrogenase: ldh_1 (NG74_00309).
* Pyruvate <=> L-Cysteine. L-Cysteine + H2O <=> Hydrogen sulfide + Pyruvate + Ammonia (R00782, EC 4.4.1.1, 4.4.1.13). Catalysed by cysteine-S-conjugate beta-lyase: metC; cysteine-S-conjugate beta-lyase: patB; cystathionine gamma-lyase / homocysteine desulfhydrase: mccB.
* L-Cystine <=> Thiocysteine. L-Cystine + H2O <=> Pyruvate + Ammonia + Thiocysteine (R02408, EC 4.4.1.1, 4.4.1.13). Catalysed by cysteine-S-conjugate beta-lyase: metC; cysteine-S-conjugate beta-lyase: patB; cystathionine gamma-lyase / homocysteine desulfhydrase: mccB.
* L-Cysteate <=> 3-Sulfopyruvate. L-Cysteate + 2-Oxoglutarate <=> 3-Sulfopyruvate + L-Glutamate (R02433, EC 2.6.1.1). Catalysed by aspartate aminotransferase: NG74_00660, NG74_02150; aspartate aminotransferase: aspC.
* Pyruvate <=> D-Alanine. D-Alanine + 2-Oxoglutarate <=> Pyruvate + D-Glutamate (R01148, EC 2.6.1.21). Catalysed by D-alanine transaminase: dat.
* D-Alanine <=> D-Alanyl-D-alanine. ATP + 2 D-Alanine <=> ADP + Orthophosphate + D-Alanyl-D-alanine (R01150, EC 6.3.2.4). Catalysed by D-alanine-D-alanine ligase: ddl_1 (NG74_00472).
* D-Alanine <=> O-D-Alanyl-poly(ribitol phosphate). ATP + D-Alanine + Poly(ribitol phosphate) <=> AMP + Diphosphate + O-D-Alanyl-poly(ribitol phosphate) (R02718, EC 6.1.1.13). Catalysed by D-alanine--poly(phosphoribitol) ligase subunit 1: dltA (NG74_03745); D-alanine--poly(phosphoribitol) ligase subunit 2: dltC (NG74_03747).
* Pyruvate <=> D-Alanine. D-Amino acid + Pyruvate <=> 2-Oxo acid + D-Alanine (R01344, EC 2.6.1.21). Catalysed by D-alanine transaminase: dat.
* L-Cysteine <=> D-Cysteine (R00903, EC 5.1.1.10). Catalysed by amino-acid racemase: racX.
* 3-Sulfinylpyruvate <=> 3-Sulfino-L-alanine. 3-Sulfino-L-alanine + 2-Oxoglutarate <=> 3-Sulfinylpyruvate + L-Glutamate (R02619, EC 2.6.1.1). Catalysed by aspartate aminotransferase: NG74_00660, NG74_02150; aspartate aminotransferase: aspC.
* L-Cysteine + [Enzyme]-cysteine <=> [Enzyme]-S-sulfanylcysteine. [Enzyme]-cysteine + L-Cysteine <=> [Enzyme]-S-sulfanylcysteine + L-Alanine (R07460, EC 2.8.1.7). Catalysed by cysteine desulfurase: iscS_1 (NG74_02586), nifS (NG74_02621), iscS_2 (NG74_02799).
* Taurine <=> Sulfoacetaldehyde. Taurine + Pyruvate <=> Sulfoacetaldehyde + L-Alanine (R05652, EC 2.6.1.77). Catalysed by taurine-pyruvate aminotransferase: tpa_1 (NG74_00959).
* Mercaptopyruvate <=> L-Cysteine. L-Cysteine + 2-Oxoglutarate <=> Mercaptopyruvate + Glutamate (R00896, EC 2.6.1.1). Catalysed by aspartate aminotransferase: NG74_00660, NG74_02150; aspartate aminotransferase: aspC.
* Phosphoenolpyruvate <=> Pyruvate. Nucleoside triphosphate + Pyruvate <=> NDP + Phosphoenolpyruvate (R02320, EC 2.7.1.40). Catalysed by pyruvate kinase: pyk.
* Oxaloacetate <=> L-Aspartate. L-Aspartate + H2O + Oxygen <=> Oxaloacetate + Ammonia + Hydrogen peroxide (R00357, EC 1.4.3.16). Catalysed by L-aspartate oxidase: nadB.
* 2-Oxoglutarate <=> Succinyl-CoA. 2-Oxoglutarate + CoA + NAD+ <=> Succinyl-CoA + CO2 + NADH + H+ (R08549, EC 1.2.1.105). Catalysed by 2-oxoglutarate dehydrogenase E1 component: odhA; dihydrolipoyl dehydrogenase: pdhD_1, pdhD_2, lpd; 2-oxoglutarate dehydrogenase E2 component (dihydrolipoamide succinyltransferase): odhB_1.
* D-Glutamate <=> D-Glutamine. D-Glutamine + H2O <=> D-Glutamate + Ammonia (R01579, EC 3.5.1.2). Catalysed by glutaminase: glsA1, glsA2; phosphoribosylformylglycinamidine synthase subunit PurQ / glutaminase: purQ.
* L-Glutamine <=> D-Glutamine (R00579, EC 5.1.1.10). Catalysed by amino-acid racemase: racX.
* 2-Hydroxy-6-oxoocta-2,4,7-trienoate <=> 3-Vinylcatechol. 3-Vinylcatechol + Oxygen <=> 2-Hydroxy-6-oxoocta-2,4,7-trienoate (R05404, EC 1.13.11.2). Catalysed by catechol 2,3-dioxygenase: catE.
* (S)-Methylmalonate semialdehyde <=> Propanoyl-CoA. (S)-Methylmalonate semialdehyde + CoA + NAD+ <=> Propanoyl-CoA + CO2 + NADH + H+ (R00935, EC 1.2.1.27). Catalysed by malonate-semialdehyde dehydrogenase (acetylating) / methylmalonate-semialdehyde dehydrogenase: iolA.
* (S)-Methylmalonate semialdehyde <=> Methylmalonate. (S)-Methylmalonate semialdehyde + NAD+ + H2O <=> Methylmalonate + NADH + H+ (R03869, EC 1.2.1.3). Catalysed by aldehyde dehydrogenase (NAD+): feaB, alkH_1, alkH_2.
* (S)-Methylmalonate semialdehyde <=> L-3-Aminoisobutanoate. L-3-Aminoisobutanoate + 2-Oxoglutarate <=> (S)-Methylmalonate semialdehyde + L-Glutamate (R04188, EC 2.6.1.22). Catalysed by 4-aminobutyrate aminotransferase / (S)-3-amino-2-methylpropionate transaminase / 5-aminovalerate transaminase: davT.
* 2-Methylpropanoyl-CoA <=> [Dihydrolipoyllysine-residue (2-methylpropanoyl)transferase] S-(2-methylpropanoyl)dihydrolipoyllysine. 2-Methylpropanoyl-CoA + Enzyme N6-(dihydrolipoyl)lysine <=> CoA + [Dihydrolipoyllysine-residue (2-methylpropanoyl)transferase] S-(2-methylpropanoyl)dihydrolipoyllysine (R02662, EC 2.3.1.168). Catalysed by 2-oxoisovalerate dehydrogenase E2 component (dihydrolipoyl transacylase): odhB_2.
* D-Phenylalanine <=> Phenylpyruvate. D-Phenylalanine + 2-Oxoglutarate <=> Phenylpyruvate + D-Glutamate (R01582, EC 2.6.1.21). Catalysed by D-alanine transaminase: dat.
* 4-Hydroxyphenylacetate <=> 3,4-Dihydroxyphenylacetate. 4-Hydroxyphenylacetate + Oxygen + NADH + H+ <=> 3,4-Dihydroxyphenylacetate + NAD+ + H2O (R02698, EC 1.14.14.9). Catalysed by 4-hydroxyphenylacetate 3-monooxygenase: NG74_00247.
* 4-Hydroxy-3-methoxy-benzaldehyde <=> Vanillate. 4-Hydroxy-3-methoxy-benzaldehyde + NAD+ + H2O <=> Vanillate + NADH + H+ (R05699, EC 1.2.1.67). Catalysed by vanillin dehydrogenase: yfmT (NG74_00748).
* Itaconate <=> Itaconyl-CoA. ATP + Itaconate + CoA <=> ADP + Orthophosphate + Itaconyl-CoA (R02404, EC 6.2.1.5). Catalysed by succinyl-CoA synthetase alpha subunit: sucD; succinyl-CoA synthetase beta subunit: sucC.
* Glycerone phosphate <=> Methylglyoxal. Glycerone phosphate <=> Methylglyoxal + Orthophosphate (R01016, EC 4.2.3.3). Catalysed by methylglyoxal synthase: mgsA (NG74_02162).
* Glycerone phosphate <=> 2-Deoxy-5-keto-D-gluconic acid 6-phosphate. 2-Deoxy-5-keto-D-gluconic acid 6-phosphate <=> 3-Oxopropanoate + Glycerone phosphate (R05378, EC 4.1.2.29). Catalysed by 6-phospho-5-dehydro-2-deoxy-D-gluconate aldolase: iolJ (NG74_03843).
* 2-Deoxy-5-keto-D-gluconic acid 6-phosphate <=> 2-Deoxy-5-keto-D-gluconic acid. 2-Deoxy-5-keto-D-gluconic acid + ATP <=> 2-Deoxy-5-keto-D-gluconic acid 6-phosphate + ADP (R05661, EC 2.7.1.92). Catalysed by 5-dehydro-2-deoxygluconokinase: iolC_2 (NG74_03850).
* D-Ribulose 5-phosphate <=> D-Ribulose. ATP + D-Ribulose <=> ADP + D-Ribulose 5-phosphate (R01526, EC 2.7.1.16). Catalysed by L-ribulokinase: araB_1 (NG74_02725).
* GTP <=> Guanosine 3'-diphosphate 5'-triphosphate. ATP + GTP <=> AMP + Guanosine 3'-diphosphate 5'-triphosphate (R00429, EC 2.7.6.5). Catalysed by GTP diphosphokinase / guanosine-3',5'-bis(diphosphate) 3'-diphosphatase: relA (NG74_02598); GTP pyrophosphokinase: yjbM (NG74_01174), ywaC (NG74_03742).
* Guanosine 3',5'-bis(diphosphate) <=> GDP. Guanosine 3',5'-bis(diphosphate) + H2O <=> GDP + Diphosphate (R00336, EC 3.1.7.2). Catalysed by GTP diphosphokinase / guanosine-3',5'-bis(diphosphate) 3'-diphosphatase: relA.
* GDP <=> GTP. GTP + Pyruvate <=> GDP + Phosphoenolpyruvate (R00430, EC 2.7.1.40). Catalysed by pyruvate kinase: pyk.
* Guanine <=> GMP. GMP + Diphosphate <=> Guanine + 5-Phospho-alpha-D-ribose 1-diphosphate (R01229, EC 2.4.2.22, 2.4.2.8). Catalysed by hypoxanthine phosphoribosyltransferase: hpt (NG74_00086); xanthine phosphoribosyltransferase: xpt (NG74_02121).
* Xanthine <=> Xanthosine 5'-phosphate. Xanthosine 5'-phosphate + Diphosphate <=> Xanthine + 5-Phospho-alpha-D-ribose 1-diphosphate (R02142, EC 2.4.2.22, 2.4.2.8). Catalysed by hypoxanthine phosphoribosyltransferase: hpt; xanthine phosphoribosyltransferase: xpt.
* Xanthosine 5'-phosphate <=> Xanthosine. Xanthosine 5'-phosphate + H2O <=> Xanthosine + Orthophosphate (R02719, EC 3.1.3.5). Catalysed by 5'-nucleotidase: yhcR_1; 2',3'-cyclic-nucleotide 2'-phosphodiesterase / 3'-nucleotidase / 5'-nucleotidase: yfkN.
* Xanthosine <=> Xanthine. Xanthosine + Orthophosphate <=> Xanthine + alpha-D-Ribose 1-phosphate (R02297, EC 2.4.2.1). Catalysed by purine-nucleoside phosphorylase: punA; purine-nucleoside phosphorylase: deoD.
* dGTP <=> dGMP. dGTP + H2O <=> dGMP + Diphosphate (R01855, EC 3.6.1.-). Catalysed by XTP/dITP diphosphohydrolase: NG74_02681.
* Deoxyguanosine <=> dGMP. ATP + Deoxyguanosine <=> ADP + dGMP (R01967, EC 2.7.1.113). Catalysed by deoxyguanosine kinase: dgk (NG74_00023).
* Deoxyguanosine <=> dGMP. dGMP + H2O <=> Deoxyguanosine + Orthophosphate (R01968, EC 3.1.3.5). Catalysed by 5'-nucleotidase: yhcR_1; 2',3'-cyclic-nucleotide 2'-phosphodiesterase / 3'-nucleotidase / 5'-nucleotidase: yfkN.
* Deoxyguanosine <=> Guanine. Deoxyguanosine + Orthophosphate <=> Guanine + 2-Deoxy-D-ribose 1-phosphate (R01969, EC 2.4.2.1). Catalysed by purine-nucleoside phosphorylase: punA; purine-nucleoside phosphorylase: deoD.
* Dihydrofolate <=> Folate. Dihydrofolate + NAD+ <=> Folate + NADH + H+ (R02235, EC 1.5.1.3). Catalysed by dihydrofolate reductase: dfrA.
* Folate <=> Tetrahydrofolate. Tetrahydrofolate + 2 NAD+ <=> Folate + 2 NADH + 2 H+ (R00937, EC 1.5.1.3). Catalysed by dihydrofolate reductase: dfrA.
* Tetrahydrofolate <=> 10-Formyltetrahydrofolate. 10-Formyltetrahydrofolate + H2O <=> Formate + Tetrahydrofolate (R00944, EC 3.5.1.10). Catalysed by formyltetrahydrofolate deformylase: purU (NG74_01340).
* Folinic acid <=> 5,10-Methenyltetrahydrofolate. ATP + Folinic acid + H+ <=> ADP + Orthophosphate + 5,10-Methenyltetrahydrofolate (R02301, EC 6.3.3.2). Catalysed by 5-formyltetrahydrofolate cyclo-ligase: NG74_02427.
* Tetrahydrofolate <=> 10-Formyltetrahydrofolate. L-Methionyl-tRNA + 10-Formyltetrahydrofolate <=> Tetrahydrofolate + N-Formylmethionyl-tRNA (R03940, EC 2.1.2.9). Catalysed by methionyl-tRNA formyltransferase: fmt (NG74_01619).
* Tetrahydrofolate <=> 5,10-Methenyltetrahydrofolate. 5'-Phosphoribosylglycinamide + 5,10-Methenyltetrahydrofolate + H2O <=> 5'-Phosphoribosyl-N-formylglycinamide + Tetrahydrofolate (R04326, EC 2.1.2.2). Catalysed by phosphoribosylglycinamide formyltransferase 1: purN.
* Folate <=> Tetrahydrofolate. Tetrahydrofolate + 2 NADP+ <=> Folate + 2 NADPH + 2 H+ (R00940, EC 1.5.1.3). Catalysed by dihydrofolate reductase: dfrA.
* Dihydrofolate <=> Folate. Dihydrofolate + NADP+ <=> Folate + NADPH + H+ (R02236, EC 1.5.1.3). Catalysed by dihydrofolate reductase: dfrA.
* L-Methionine <=> Methanethiol. O-Acetyl-L-homoserine + Methanethiol <=> L-Methionine + Acetate (R00651, EC 2.5.1.49). Catalysed by O-acetylhomoserine (thiol)-lyase: mdeA_2 (NG74_03194).
* Adenosine <=> Adenine. Adenosine + Orthophosphate <=> Adenine + alpha-D-Ribose 1-phosphate (R01561, EC 2.4.2.1). Catalysed by purine-nucleoside phosphorylase: punA; purine-nucleoside phosphorylase: deoD; purine-nucleoside/S-methyl-5'-thioadenosine phosphorylase / adenosine deaminase: NG74_01578.
* AMP <=> Adenine. AMP + Diphosphate <=> Adenine + 5-Phospho-alpha-D-ribose 1-diphosphate (R00190, EC 2.4.2.7). Catalysed by adenine phosphoribosyltransferase: apt (NG74_02599).
* dATP <=> dADP. dATP + Pyruvate <=> dADP + Phosphoenolpyruvate (R01138, EC 2.7.1.40). Catalysed by pyruvate kinase: pyk.
* dADP <=> dAMP. ATP + dAMP <=> ADP + dADP (R01547, EC 2.7.4.3). Catalysed by adenylate kinase: adk.
* dAMP <=> Deoxyadenosine. dAMP + H2O <=> Deoxyadenosine + Orthophosphate (R02088, EC 3.1.3.5). Catalysed by 5'-nucleotidase: yhcR_1; 2',3'-cyclic-nucleotide 2'-phosphodiesterase / 3'-nucleotidase / 5'-nucleotidase: yfkN.
* Deoxyadenosine <=> Adenine. Deoxyadenosine + Orthophosphate <=> Adenine + 2-Deoxy-D-ribose 1-phosphate (R02557, EC 2.4.2.1). Catalysed by purine-nucleoside phosphorylase: punA; purine-nucleoside phosphorylase: deoD.
* dAMP <=> Deoxyadenosine. ATP + Deoxyadenosine <=> ADP + dAMP (R02089, EC 2.7.1.76). Catalysed by deoxyadenosine/deoxycytidine kinase: dck (NG74_00022).
* Methanesulfonic acid <=> Sulfite. Methanesulfonic acid + Reduced FMN + Oxygen <=> FMN + Sulfite + H2O + Formaldehyde (R10206, EC 1.14.14.34, 1.14.14.5). Catalysed by alkanesulfonate monooxygenase: ssuD (NG74_00919).
* L-Methionine <=> L-Methionine S-oxide. L-Methionine + Thioredoxin disulfide + H2O <=> L-Methionine S-oxide + Thioredoxin (R02025, EC 1.8.4.14). Catalysed by L-methionine (R)-S-oxide reductase: msrC (NG74_02804).
* Cob(I)yrinate a,c diamide <=> Adenosyl cobyrinate a,c diamide. Cob(I)yrinate a,c diamide + ATP <=> Adenosyl cobyrinate a,c diamide + Triphosphate (R05220, EC 2.5.1.17). Catalysed by cob(I)alamin adenosyltransferase: yvqK.
* 1-(5'-Phosphoribosyl)-5-amino-4-imidazolecarboxamide <=> 5-Amino-4-imidazolecarboxyamide. 1-(5'-Phosphoribosyl)-5-amino-4-imidazolecarboxamide + Diphosphate <=> 5-Amino-4-imidazolecarboxyamide + 5-Phospho-alpha-D-ribose 1-diphosphate (R04378, EC 2.4.2.7). Catalysed by adenine phosphoribosyltransferase: apt.
* Hypoxanthine <=> Adenine. Adenine + H2O <=> Hypoxanthine + Ammonia (R01244, EC 3.5.4.2). Catalysed by adenine deaminase: yerA (NG74_00684), adeC (NG74_01484).
* Hypoxanthine <=> Deoxyinosine. Deoxyinosine + Orthophosphate <=> Hypoxanthine + 2-Deoxy-D-ribose 1-phosphate (R02748, EC 2.4.2.1). Catalysed by purine-nucleoside phosphorylase: punA; purine-nucleoside phosphorylase: deoD.
* IMP <=> Hypoxanthine. IMP + Diphosphate <=> Hypoxanthine + 5-Phospho-alpha-D-ribose 1-diphosphate (R01132, EC 2.4.2.8). Catalysed by hypoxanthine phosphoribosyltransferase: hpt.
* IMP <=> GMP. IMP + Ammonia + NADP+ <=> GMP + NADPH + H+ (R01134, EC 1.7.1.7). Catalysed by GMP reductase: guaC (NG74_03067).
* Dimethylallyl diphosphate <=> tRNA containing 6-isopentenyladenosine. Dimethylallyl diphosphate + tRNA adenine <=> Diphosphate + tRNA containing 6-isopentenyladenosine (R01122, EC 2.5.1.75). Catalysed by tRNA dimethylallyltransferase: miaA (NG74_01782).
* 3-Methyl-2-oxobutanoic acid <=> L-Valine. L-Valine + H2O + NAD+ <=> 3-Methyl-2-oxobutanoic acid + Ammonia + NADH + H+ (R01434, EC 1.4.1.9). Catalysed by leucine dehydrogenase: ldh_2 (NG74_02341).
* 3-Methyl-2-oxobutanoic acid <=> [Dihydrolipoyllysine-residue (2-methylpropanoyl)transferase] S-(2-methylpropanoyl)dihydrolipoyllysine. 3-Methyl-2-oxobutanoic acid + Enzyme N6-(lipoyl)lysine <=> [Dihydrolipoyllysine-residue (2-methylpropanoyl)transferase] S-(2-methylpropanoyl)dihydrolipoyllysine + CO2 (R01701, EC 1.2.4.4). Catalysed by 2-oxoisovalerate dehydrogenase E1 component subunit alpha: bfmBAA; 2-oxoisovalerate dehydrogenase E1 component subunit beta: bfmBAB.
* 2-Oxobutanoate <=> 2-(alpha-Hydroxypropyl)thiamine diphosphate. 2-Oxobutanoate + Thiamin diphosphate <=> 2-(alpha-Hydroxypropyl)thiamine diphosphate + CO2 (R10996, EC 1.2.4.4). Catalysed by 2-oxoisovalerate dehydrogenase E1 component subunit alpha: bfmBAA; 2-oxoisovalerate dehydrogenase E1 component subunit beta: bfmBAB.
* 2-(alpha-Hydroxypropyl)thiamine diphosphate <=> Enzyme N6-(S-propyldihydrolipoyl)lysine. 2-(alpha-Hydroxypropyl)thiamine diphosphate + Enzyme N6-(lipoyl)lysine <=> Enzyme N6-(S-propyldihydrolipoyl)lysine + Thiamin diphosphate (R10997, EC 1.2.4.4). Catalysed by 2-oxoisovalerate dehydrogenase E1 component subunit alpha: bfmBAA; 2-oxoisovalerate dehydrogenase E1 component subunit beta: bfmBAB.
* (S)-3-Methyl-2-oxopentanoic acid <=> L-Isoleucine. L-Isoleucine + NAD+ + H2O <=> (S)-3-Methyl-2-oxopentanoic acid + Ammonia + NADH + H+ (R02196, EC 1.4.1.9). Catalysed by leucine dehydrogenase: ldh_2.
* (S)-3-Methyl-2-oxopentanoic acid <=> [Dihydrolipoyllysine-residue (2-methylpropanoyl)transferase] S-(2-methylbutanoyl)dihydrolipoyllysine. (S)-3-Methyl-2-oxopentanoic acid + Enzyme N6-(lipoyl)lysine <=> [Dihydrolipoyllysine-residue (2-methylpropanoyl)transferase] S-(2-methylbutanoyl)dihydrolipoyllysine + CO2 (R04225, EC 1.2.4.4). Catalysed by 2-oxoisovalerate dehydrogenase E1 component subunit alpha: bfmBAA; 2-oxoisovalerate dehydrogenase E1 component subunit beta: bfmBAB.
* (S)-2-Methylbutanoyl-CoA <=> [Dihydrolipoyllysine-residue (2-methylpropanoyl)transferase] S-(2-methylbutanoyl)dihydrolipoyllysine. (S)-2-Methylbutanoyl-CoA + Enzyme N6-(dihydrolipoyl)lysine <=> CoA + [Dihydrolipoyllysine-residue (2-methylpropanoyl)transferase] S-(2-methylbutanoyl)dihydrolipoyllysine (R03174, EC 2.3.1.168). Catalysed by 2-oxoisovalerate dehydrogenase E2 component (dihydrolipoyl transacylase): odhB_2.
* alpha-D-Glucose <=> D-Fructose (R00878, EC 5.3.1.5). Catalysed by xylose isomerase: xylA (NG74_01808).
* D-Fructose <=> D-Fructose 6-phosphate. ATP + D-Fructose <=> ADP + D-Fructose 6-phosphate (R00760, EC 2.7.1.4). Catalysed by fructokinase: iolC_1 (NG74_00636), gmuE (NG74_03766).
* D-Fructose 1-phosphate <=> Glycerone phosphate. D-Fructose 1-phosphate <=> Glycerone phosphate + D-Glyceraldehyde (R02568, EC 4.1.2.13). Catalysed by fructose-bisphosphate aldolase, class II: fbaA.
* D-Fructose 1-phosphate <=> D-Fructose 1,6-bisphosphate. ATP + D-Fructose 1-phosphate <=> ADP + D-Fructose 1,6-bisphosphate (R13203, EC 2.7.1.56). Catalysed by 1-phosphofructokinase: lacC (NG74_01471).
* D-Mannose <=> D-Mannose 6-phosphate. Protein N(pi)-phospho-L-histidine + D-Mannose <=> Protein histidine + D-Mannose 6-phosphate (R02630, EC 2.7.1.191). Catalysed by mannose PTS system EIIBCA component: manP (NG74_02542).

The pathway described above: Metabolic pathways - Bacillus velezensis JS25R
KEGG pathway bmp01100
